Benzoate degradation in an organism or community that the file does not name
Subsystem of unknown_taxon_SEED_model (freiburgermsu/CommScores), a genome-scale metabolic model of an organism or community that the file does not name. It holds 11 reactions and 46 genes.
The model file names no subsystems; reactions are grouped by the subsystem or pathway that their identifiers have in BiGG, VMH, KEGG or MetaCyc, so a group may be only a fragment of its pathway.

1. (S)-3-Hydroxybutanoyl-CoA:NADP+ oxidoreductase (rxn01452_c0), EC 1.1.1.157
   NADPH + H+ + Acetoacetyl-CoA → NADP + (S)-3-Hydroxybutyryl-CoA  (cytosol)
   Genes: (PH_S13_assembly.RAST.CDS.5847 or PH_S13_assembly.RAST.CDS.5847_mRNA) or (PH_S13_assembly.RAST.CDS.1161 or PH_S13_assembly.RAST.CDS.1161_mRNA)

2. 4 hydroxybenzoate NADPH oxygen oxidoreductase 3 hydroxylating (rxn00962_c0), EC 1.14.13.2, 1.14.13.33
   NADPH + O2 + H+ + 4-Hydroxybenzoate → H2O + NADP + Protocatechuate  (cytosol)
   Genes: PH_S13_assembly.RAST.CDS.5604 or PH_S13_assembly.RAST.CDS.5604_mRNA

3. Protocatechuate:oxygen 3,4-oxidoreductase (decyclizing) (rxn01192_c0), EC 1.13.11.3
   O2 + Protocatechuate → 2 H+ + 3-Carboxy-cis,cis-muconate  (cytosol)
   Genes: (PH_S13_assembly.RAST.CDS.2021 or PH_S13_assembly.RAST.CDS.2021_mRNA) and (PH_S13_assembly.RAST.CDS.2020 or PH_S13_assembly.RAST.CDS.2020_mRNA)

4. 2-Carboxy-2,5-dihydro-5-oxofuran-2-acetate lyase (decyclizing) (rxn02369_c0), EC 5.5.1.2
   4-Carboxymuconolactone ⇌ H+ + 3-Carboxy-cis,cis-muconate  (cytosol)
   Genes: PH_S13_assembly.RAST.CDS.2018 or PH_S13_assembly.RAST.CDS.2018_mRNA

5. benzoate 1,2-dioxygenase (rxn03897_c0), EC 1.14.12.10
   NADH + O2 + H+ + Benzoate → NAD + cis-1,2-dihydroxybenzoate  (cytosol)
   Genes: (PH_S13_assembly.RAST.CDS.3616 or PH_S13_assembly.RAST.CDS.3616_mRNA or PH_S13_assembly.RAST.CDS.5779 or PH_S13_assembly.RAST.CDS.5779_mRNA) and (PH_S13_assembly.RAST.CDS.3615 or PH_S13_assembly.RAST.CDS.3615_mRNA or PH_S13_assembly.RAST.CDS.5315 or PH_S13_assembly.RAST.CDS.5315_mRNA or PH_S13_assembly.RAST.CDS.5778 or PH_S13_assembly.RAST.CDS.5778_mRNA)

6. 1R 6S 1 6 dihydroxycyclohexa 2 4 diene 1 carboxylate NAD plus oxidoreductase decarboxylating (rxn00584_c0), EC 1.3.1.25
   NAD + cis-1,2-dihydroxybenzoate → NADH + CO2 + Catechol  (cytosol)
   Genes: PH_S13_assembly.RAST.CDS.5776 or PH_S13_assembly.RAST.CDS.5776_mRNA

7. Catechol:oxygen 1,2-oxidoreductase(decyclizing) (rxn00588_c0), EC 1.13.11.1
   O2 + Catechol → 2 H+ + cis,cis-Muconate  (cytosol)
   Genes: PH_S13_assembly.RAST.CDS.2631 or PH_S13_assembly.RAST.CDS.2631_mRNA or PH_S13_assembly.RAST.CDS.5781 or PH_S13_assembly.RAST.CDS.5781_mRNA

8. 4-Carboxymuconolactone carboxy-lyase (rxn02483_c0), EC 4.1.1.44
   H+ + 4-Carboxymuconolactone → CO2 + 3-oxoadipate-enol-lactone  (cytosol)
   Genes: PH_S13_assembly.RAST.CDS.2016 or PH_S13_assembly.RAST.CDS.2016_mRNA or PH_S13_assembly.RAST.CDS.3758 or PH_S13_assembly.RAST.CDS.3758_mRNA or PH_S13_assembly.RAST.CDS.741 or PH_S13_assembly.RAST.CDS.741_mRNA

9. 4-Carboxymethylbut-3-en-4-olide enol-lactonohydrolase (rxn02144_c0), EC 3.1.1.24
   H2O + 3-oxoadipate-enol-lactone → H+ + 3-Oxoadipate  (cytosol)
   Genes: PH_S13_assembly.RAST.CDS.2017 or PH_S13_assembly.RAST.CDS.2017_mRNA or PH_S13_assembly.RAST.CDS.4994 or PH_S13_assembly.RAST.CDS.4994_mRNA

10. Succinyl-CoA:3-oxoadipate CoA-transferase (rxn02143_c0), EC 2.8.3.6
   5 H+ + Succinyl-CoA + 3-Oxoadipate ⇌ Succinate + 3-Oxoadipyl-CoA  (cytosol)
   Genes: ((PH_S13_assembly.RAST.CDS.5263 or PH_S13_assembly.RAST.CDS.5263_mRNA) and (PH_S13_assembly.RAST.CDS.5262 or PH_S13_assembly.RAST.CDS.5262_mRNA)) or ((PH_S13_assembly.RAST.CDS.2023 or PH_S13_assembly.RAST.CDS.2023_mRNA) and (PH_S13_assembly.RAST.CDS.2024 or PH_S13_assembly.RAST.CDS.2024_mRNA))

11. rxn03898 (rxn03898_c0), EC 1.14.12.10
   NADPH + O2 + H+ + Benzoate → NADP + cis-1,2-dihydroxybenzoate  (cytosol)
   Genes: (PH_S13_assembly.RAST.CDS.3616 or PH_S13_assembly.RAST.CDS.3616_mRNA or PH_S13_assembly.RAST.CDS.5779 or PH_S13_assembly.RAST.CDS.5779_mRNA) and (PH_S13_assembly.RAST.CDS.3615 or PH_S13_assembly.RAST.CDS.3615_mRNA or PH_S13_assembly.RAST.CDS.5315 or PH_S13_assembly.RAST.CDS.5315_mRNA or PH_S13_assembly.RAST.CDS.5778 or PH_S13_assembly.RAST.CDS.5778_mRNA)

Genes: PH_S13_assembly.RAST.CDS.5847, PH_S13_assembly.RAST.CDS.5847_mRNA, PH_S13_assembly.RAST.CDS.1161, PH_S13_assembly.RAST.CDS.1161_mRNA, PH_S13_assembly.RAST.CDS.5604, PH_S13_assembly.RAST.CDS.5604_mRNA, PH_S13_assembly.RAST.CDS.5776, PH_S13_assembly.RAST.CDS.5776_mRNA, PH_S13_assembly.RAST.CDS.2631, PH_S13_assembly.RAST.CDS.2631_mRNA, PH_S13_assembly.RAST.CDS.5781, PH_S13_assembly.RAST.CDS.5781_mRNA, PH_S13_assembly.RAST.CDS.5263, PH_S13_assembly.RAST.CDS.5263_mRNA, PH_S13_assembly.RAST.CDS.5262, PH_S13_assembly.RAST.CDS.5262_mRNA, PH_S13_assembly.RAST.CDS.2023, PH_S13_assembly.RAST.CDS.2023_mRNA, PH_S13_assembly.RAST.CDS.2024, PH_S13_assembly.RAST.CDS.2024_mRNA, PH_S13_assembly.RAST.CDS.3616, PH_S13_assembly.RAST.CDS.3616_mRNA, PH_S13_assembly.RAST.CDS.5779, PH_S13_assembly.RAST.CDS.5779_mRNA, PH_S13_assembly.RAST.CDS.3615, PH_S13_assembly.RAST.CDS.3615_mRNA, PH_S13_assembly.RAST.CDS.5315, PH_S13_assembly.RAST.CDS.5315_mRNA, PH_S13_assembly.RAST.CDS.5778, PH_S13_assembly.RAST.CDS.5778_mRNA, PH_S13_assembly.RAST.CDS.2021, PH_S13_assembly.RAST.CDS.2021_mRNA, PH_S13_assembly.RAST.CDS.2020, PH_S13_assembly.RAST.CDS.2020_mRNA, PH_S13_assembly.RAST.CDS.2016, PH_S13_assembly.RAST.CDS.2016_mRNA, PH_S13_assembly.RAST.CDS.3758, PH_S13_assembly.RAST.CDS.3758_mRNA, PH_S13_assembly.RAST.CDS.741, PH_S13_assembly.RAST.CDS.741_mRNA, PH_S13_assembly.RAST.CDS.2018, PH_S13_assembly.RAST.CDS.2018_mRNA, PH_S13_assembly.RAST.CDS.2017, PH_S13_assembly.RAST.CDS.2017_mRNA, PH_S13_assembly.RAST.CDS.4994, PH_S13_assembly.RAST.CDS.4994_mRNA